# Cardiolipin Biosynthesis CL(i-12:0/a-17:0/a-15:0/i-17:0) (SMP0050138, PW051046)

Organism: Homo sapiens
Category: Disease

## Summary
Cardiolipin (CL) is an important component of the inner mitochondrial membrane where it constitutes about 20% of the total lipid composition. It is essential for the optimal function of numerous enzymes that are involved in mitochondrial energy metabolism. (Wikipedia) Cardiolipin biosynthesis occurs mainly in the mitochondria, but there also exists an alternative synthesis route for CDP-diacylglycerol that takes place in the endoplasmic reticulum. This second route may supplement this pathway. All membrane-localized enzymes are coloured dark green in the image. First, dihydroxyacetone phosphate (or glycerone phosphate) from glycolysis is used by the cytosolic enzyme glycerol-3-phosphate dehydrogenase [NAD(+)] to synthesize sn-glycerol 3-phosphate. Second, the mitochondrial outer membrane enzyme glycerol-3-phosphate acyltransferase esterifies an acyl-group to the sn-1 position of sn-glycerol 3-phosphate to form 1-acyl-sn-glycerol 3-phosphate (lysophosphatidic acid or LPA). Third, the enzyme 1-acyl-sn-glycerol-3-phosphate acyltransferase converts LPA into phosphatidic acid (PA or 1,2-diacyl-sn-glycerol 3-phosphate) by esterifying an acyl-group to the sn-2 position of the glycerol backbone. PA is then transferred to the inner mitochondrial membrane to continue cardiolipin synthesis. Fourth, magnesium-dependent phosphatidate cytidylyltransferase catalyzes the conversion of PA into CDP-diacylglycerol. Fifth, CDP-diacylglycerol--glycerol-3-phosphate 3-phosphatidyltransferase synthesizes phosphatidylglycerophosphate (PGP). Sixth, phosphatidylglycerophosphatase and protein-tyrosine phosphatase dephosphorylates PGP to form phosphatidylglycerol (PG). Last, cardiolipin synthase catalyzes the synthesis of cardiolipin by transferring a phosphatidyl group from a second CDP-diacylglycerol to PG. It requires a divalent metal cation cofactor. Newly synthesized cardiolipins undergo remodeling, a process carried out by the enzyme tafazzin. A mutated tafazzin gene disrupts this post-synthetic remodeling and causes Barth syndrome (BTHS), an X-linked human disease (PMID: 16973164). BTHS patients seem to lack acyl specificity and consequently, many potential cardiolipin species can exist (PMID: 16226238).

## Steps
1. NADH + Dihydroxyacetone phosphate + Hydrogen Ion => NAD + Glycerol 3-phosphate; catalysed by Glycerol-3-phosphate dehydrogenase [NAD(+)], cytoplasmic (GPD1)
2. Isododecanoyl-CoA + Glycerol 3-phosphate => Coenzyme A + LPA(i-12:0/0:0); catalysed by Glycerol-3-phosphate acyltransferase 1, mitochondrial (GPAM)
3. LPA(i-12:0/0:0) + Anteisoheptadecanoyl-CoA => Coenzyme A + PA(i-12:0/a-17:0); catalysed by 1-acyl-sn-glycerol-3-phosphate acyltransferase epsilon (AGPAT5)
4. Cytidine triphosphate + PA(i-12:0/a-17:0) => CDP-DG(i-12:0/a-17:0) + Pyrophosphate; catalysed by Phosphatidate cytidylyltransferase 2 (CDS2); EC 2.7.7.41
5. CDP-DG(i-12:0/a-17:0) + Glycerol 3-phosphate => Cytidine monophosphate + PGP(i-12:0/a-17:0); catalysed by CDP-diacylglycerol--glycerol-3-phosphate 3-phosphatidyltransferase, mitochondrial (PGS1); EC 2.7.8.5
6. Water + PGP(i-12:0/a-17:0) => Phosphate + PG(i-12:0/a-17:0); catalysed by Phosphatidylglycerophosphatase and protein-tyrosine phosphatase 1 (PTPMT1)
7. CDP-DG(a-15:0/i-17:0) + PG(i-12:0/a-17:0) => Cytidine monophosphate + CL(i-12:0/a-17:0/a-15:0/i-17:0); catalysed by Cardiolipin synthase (CRLS1)

## Linked pathways
Glycolysis via Dihydroxyacetone phosphate

## Proteins
Phosphatidate cytidylyltransferase 2 (CDS2, O95674); Cardiolipin synthase (CRLS1, Q9UJA2); CDP-diacylglycerol--glycerol-3-phosphate 3-phosphatidyltransferase, mitochondrial (PGS1, Q32NB8); Glycerol-3-phosphate acyltransferase 1, mitochondrial (GPAM, Q9HCL2); Glycerol-3-phosphate dehydrogenase [NAD(+)], cytoplasmic (GPD1, P21695); Phosphatidylglycerophosphatase and protein-tyrosine phosphatase 1 (PTPMT1, Q8WUK0); 1-acyl-sn-glycerol-3-phosphate acyltransferase epsilon (AGPAT5, Q9NUQ2)

## Metabolites
Anteisoheptadecanoyl-CoA; CDP-DG(a-15:0/i-17:0); CDP-DG(i-12:0/a-17:0); CL(i-12:0/a-17:0/a-15:0/i-17:0); Coenzyme A; Cytidine monophosphate; Cytidine triphosphate; Dihydroxyacetone phosphate; Glycerol 3-phosphate; Hydrogen Ion; Isododecanoyl-CoA; LPA(i-12:0/0:0); NAD; NADH; PA(i-12:0/a-17:0); PG(i-12:0/a-17:0); PGP(i-12:0/a-17:0); Phosphate; Pyrophosphate; Water

## References
PMID 16678169, PMID 21173190, PMID 22409430, PMID 18238778, PMID 16460752, PMID 24549054, PMID 7772607, PMID 14702039, PMID 17974005